One subsystem of PlantCoreMetabolism v1.3.0 (cropsinsilico/ODE_FBA_Photosynthesis2021), a genome-scale metabolic model of an organism or community that the file does not name: 4 reactions and 9 genes.

1. RXN-7978:NIL, EC 1.14.13.90
   2 H+ + 2 Reduced_ferredoxins + OXYGEN-MOLECULE + CPD1F-130 => H2O + 2 Oxidized_ferredoxins + CPD1F-131  (plastid)
   Genes: Glyma.11G055700 or Glyma.17G174500 or Glyma.09G000600 or Glyma.02G289400 or Glyma.14G025600 or Glyma.01G186200

2. RXN-7979:NIL, EC 1.14.13.90
   2 H+ + 2 Reduced_ferredoxins + OXYGEN-MOLECULE + CPD1F-131 => CPD1F-133 + H2O + 2 Oxidized_ferredoxins  (plastid)
   Genes: Glyma.01G186200 or Glyma.09G000600 or Glyma.14G025600 or Glyma.02G289400 or Glyma.11G055700 or Glyma.17G174500

3. RXN-7984:NIL, EC 1.10.99.3
   L-Ascorbate + CPD1F-133 => L-DEHYDRO-ASCORBATE + CPD1F-131 + H2O  (plastid)
   Genes: Glyma.19G251000 or Glyma.08G142900 or Glyma.03G253500

4. RXN-7985:NIL, EC 1.10.99.3
   CPD1F-131 + L-Ascorbate => L-DEHYDRO-ASCORBATE + H2O + CPD1F-130  (plastid)
   Genes: Glyma.08G142900 or Glyma.19G251000 or Glyma.03G253500

Genes: Glyma.11G055700, Glyma.17G174500, Glyma.09G000600, Glyma.02G289400, Glyma.14G025600, Glyma.01G186200, Glyma.19G251000, Glyma.08G142900, Glyma.03G253500

Subsystem: xanthophyllcycle